Path2Models BMID000000141513: Carbon fixation pathways in prokaryotes
Organism: Thermomonospora curvata (strain ATCC 19995 / DSM 43183 / JCM 3096 / NCIMB 10081)
37 reactions and 103 genes.
The model assigns no subsystems; reactions are grouped by the KEGG pathway of their KEGG reaction, so a group may be only a fragment of its pathway. Arrows are two-way because the pipeline did not curate directions.

1. Succinate:CoA ligase (ADP-forming), EC 6.2.1.4, 6.2.1.5
   ADP + phosphate + succinyl-CoA(5-) ⇌ CoA + succinate(2-) + ATP  (intracellular)
   Genes: Tcur_4220 or Tcur_4221

2. Succinate:(acceptor) oxidoreductase, EC 1.3.5.1, 1.3.99.1
   H(+) + succinate(2-) + FAD ⇌ H(+) + FADH2 + fumarate(2-)  (intracellular)
   Genes: Tcur_1116 or Tcur_1117 or Tcur_1121 or Tcur_1122 or Tcur_1123

3. (S)-malate hydro-lyase (fumarate-forming), EC 4.2.1.2
   H2O + fumarate(2-) ⇌ (S)-malate  (intracellular)
   Genes: Tcur_1078 or Tcur_1080 or MetaCyc_GHHD_1098_MONOMER

4. (S)-malate:NAD+ oxidoreductase, EC 1.1.1.299, 1.1.1.37, 1.1.1.38
   H(+) + NADH(2-) + oxaloacetate ⇌ NAD(+) + (S)-malate  (intracellular)
   Genes: Tcur_4209

5. succinyl-CoA:malate CoA-transferase, EC 2.8.3.-
   succinyl-CoA(5-) + (S)-malate ⇌ (S)-malyl-CoA + succinate(2-)  (intracellular)
   Genes: Tcur_4220 or Tcur_4221

6. 5-methyltetrahydrofolate:NAD+ oxidoreductase, EC 1.5.1.20
   H(+) + NADH(2-) + (6R)-5,10-methylenetetrahydrofolate ⇌ 5-methyltetrahydrofolate(2-) + NAD(+)  (intracellular)
   Genes: Tcur_3026 or MetaCyc_GHHD_3080_MONOMER

7. (S)-3-Hydroxybutanoyl-CoA:NAD+ oxidoreductase, EC 1.1.1.157, 1.1.1.211, 1.1.1.35
   H(+) + NADH(2-) + acetoacetyl-CoA(4-) ⇌ (S)-3-hydroxybutanoyl-CoA(4-) + NAD(+)  (intracellular)
   Genes: Tcur_3900

8. (S)-3-Hydroxybutanoyl-CoA hydro-lyase, EC 4.2.1.-, 4.2.1.116, 4.2.1.17, 4.2.1.55
   H2O + crotonoyl-CoA(4-) ⇌ (S)-3-hydroxybutanoyl-CoA(4-)  (intracellular)
   Genes: Tcur_0577 or Tcur_2372 or Tcur_2497 or Tcur_3985 or Tcur_4614 or Tcur_4618 or MetaCyc_GHHD_339_MONOMER or MetaCyc_GHHD_588_MONOMER or MetaCyc_GHHD_784_MONOMER or MetaCyc_GHHD_1166_MONOMER or MetaCyc_GHHD_1248_MONOMER or MetaCyc_GHHD_2287_MONOMER or MetaCyc_GHHD_2419_MONOMER or MetaCyc_GHHD_2544_MONOMER or MetaCyc_GHHD_2634_MONOMER or MetaCyc_GHHD_2750_MONOMER or MetaCyc_GHHD_2753_MONOMER or MetaCyc_GHHD_2773_MONOMER or MetaCyc_GHHD_2861_MONOMER or MetaCyc_GHHD_3000_MONOMER or MetaCyc_GHHD_3512_MONOMER or MetaCyc_GHHD_3732_MONOMER or MetaCyc_GHHD_4050_MONOMER or MetaCyc_GHHD_4686_MONOMER or MetaCyc_GHHD_4690_MONOMER or MetaCyc_GHHD_4805_MONOMER

9. isocitrate hydro-lyase (cis-aconitate-forming), EC 4.2.1.3
   H2O + cis-aconitate(3-) ⇌ isocitrate(3-)  (intracellular)
   Genes: Tcur_1749

10. Isocitrate:NADP+ oxidoreductase (decarboxylating), EC 1.1.1.42
   CO(2) + 2-oxoglutarate + NADPH ⇌ NADP(+) + isocitrate(3-)  (intracellular)
   Genes: Tcur_4210

11. 3-hydroxypropionate:NADP+ oxidoreductase, EC 1.1.1.-, 1.1.1.298
   H(+) + 3-oxopropanoate + NADPH ⇌ NADP(+) + 3-hydroxypropanoate  (intracellular)
   Genes: Tcur_1868

12. 3-oxopropanoate:NADP+ oxidoreductase (CoA-malonylating), EC 1.2.1.-, 1.2.1.18, 1.2.1.75
   H(+) + malonyl-CoA(5-) + NADPH ⇌ CoA + 3-oxopropanoate + NADP(+)  (intracellular)
   Genes: Tcur_3379

13. 5,10-methylenetetrahydrofolate:NADP+ oxidoreductase, EC 1.5.1.5
   (6R)-5,10-methylenetetrahydrofolate + NADP(+) ⇌ (6R)-5,10-methenyltetrahydrofolate + NADPH  (intracellular)
   Genes: Tcur_4213 or MetaCyc_GHHD_4279_MONOMER

14. 5,10-Methenyltetrahydrofolate 5-hydrolase (decyclizing), EC 3.5.4.9, 6.3.4.3
   H2O + (6R)-5,10-methenyltetrahydrofolate ⇌ H(+) + 10-formyltetrahydrofolate(2-)  (intracellular)
   Genes: Tcur_4213 or MetaCyc_GHHD_4279_MONOMER

15. Formate:tetrahydrofolate ligase (ADP-forming), EC 3.5.4.9, 6.3.4.3
   ATP + formate + (6S)-5,6,7,8-tetrahydrofolate ⇌ 10-formyltetrahydrofolate(2-) + ADP + phosphate  (intracellular)
   Genes: Tcur_4215 or Tcur_4216

16. formate:NADP+ oxidoreductase, EC 1.2.1.2, 1.2.1.43
   formate + NADP(+) ⇌ CO(2) + NADPH  (intracellular)
   Genes: MetaCyc_GHHD_2461_MONOMER

17. 2-oxoglutarate:ferredoxin oxidoreductase (decarboxylating), EC 1.2.7.3
   2 H(+) + CO(2) + 2 reduced ferredoxin + succinyl-CoA(5-) ⇌ CoA + 2 oxidized ferredoxin + 2-oxoglutarate  (intracellular)
   Genes: Tcur_4391 or Tcur_4392 or Tcur_1206 or Tcur_3092 or Tcur_3093 or Tcur_3675 or Tcur_3815 or Tcur_4180

18. carbon-monoxide,water:ferredoxin oxidoreductase, EC 1.2.7.4
   CO(2) + reduced ferredoxin ⇌ oxidized ferredoxin + H2O + carbon monoxide(1+)  (intracellular)
   Genes: Tcur_4234 or Tcur_4236

19. pyruvate:ferredoxin 2-oxidoreductase (CoA-acetylating), EC 1.2.7.-, 1.2.7.1
   H(+) + CO(2) + reduced ferredoxin + acetyl-CoA(4-) ⇌ CoA + oxidized ferredoxin + pyruvate  (intracellular)
   Genes: Tcur_0328 or Tcur_0329 or Tcur_0330 or Tcur_1206 or Tcur_1644 or Tcur_3092 or Tcur_3815 or Tcur_4180

20. ATP:pyruvate,phosphate phosphotransferase, EC 2.7.9.1
   pyruvate + ATP + phosphate ⇌ H(+) + diphosphate(3-) + AMP + phosphoenolpyruvate  (intracellular)
   Genes: Tcur_2566 or Tcur_3217 or MetaCyc_GHHD_3273_MONOMER

21. phosphate:oxaloacetate carboxy-lyase (adding phosphate;phosphoenolpyruvate-forming), EC 4.1.1.31
   H(+) + oxaloacetate + phosphate ⇌ CO(2) + H2O + phosphoenolpyruvate  (intracellular)
   Genes: Tcur_4129 or Tcur_2819

22. ATP:pyruvate,water phosphotransferase, EC 2.7.9.2
   H2O + pyruvate + ATP ⇌ 2 H(+) + AMP + phosphoenolpyruvate + phosphate  (intracellular)
   Genes: Tcur_0540 or Tcur_4777 or Tcur_2862

23. Acetate:CoA ligase (AMP-forming), EC 6.2.1.1
   diphosphate(3-) + AMP + acetyl-CoA(4-) ⇌ CoA + acetate + ATP  (intracellular)
   Genes: Tcur_0883 or Tcur_4841 or MetaCyc_GHHD_4913_MONOMER

24. ATP:acetate phosphotransferase, EC 2.7.2.1, 2.7.2.15
   acetyl phosphate(2-) + ADP ⇌ acetate + ATP  (intracellular)
   Genes: Tcur_1272 or MetaCyc_GHHD_1294_MONOMER

25. Pyruvate:carbon-dioxide ligase (ADP-forming), EC 6.4.1.1
   pyruvate + ATP + bicarbonate ⇌ H(+) + oxaloacetate + ADP + phosphate  (intracellular)

26. acetyl-CoA:oxaloacetate C-acetyltransferase [(pro-S)-carboxymethyl-forming, ADP-phosphorylating], EC 2.3.3.8, 4.1.3.6
   CoA + citrate + ATP ⇌ acetyl-CoA(4-) + oxaloacetate + ADP + phosphate  (intracellular)
   Genes: Tcur_0834 or Tcur_1964 or Tcur_1192

27. Acetyl-CoA:acetyl-CoA C-acetyltransferase, EC 2.3.1.16, 2.3.1.9
   CoA + acetoacetyl-CoA(4-) ⇌ 2 acetyl-CoA(4-)  (intracellular)
   Genes: Tcur_0842 or Tcur_1472 or Tcur_1860 or Tcur_2713 or Tcur_3474 or Tcur_3495 or Tcur_3654 or Tcur_3890 or Tcur_3981

28. acetyl-CoA:phosphate acetyltransferase, EC 2.3.1.8
   CoA + acetyl phosphate(2-) ⇌ acetyl-CoA(4-) + phosphate  (intracellular)
   Genes: Tcur_2093 or MetaCyc_GHHD_2137_MONOMER

29. Acetyl-CoA:carbon-dioxide ligase (ADP-forming), EC 6.4.1.2
   H(+) + malonyl-CoA(5-) + ADP + phosphate ⇌ acetyl-CoA(4-) + ATP + bicarbonate  (intracellular)
   Genes: Tcur_1213 or Tcur_3703 or Tcur_1976 or Tcur_4175

30. Propanoyl-CoA:carbon-dioxide ligase (ADP-forming), EC 6.4.1.3
   H(+) + (S)-methylmalonyl-CoA(5-) + ADP + phosphate ⇌ ATP + bicarbonate + propionyl-CoA(4-)  (intracellular)
   Genes: Tcur_4130

31. citrate hydro-lyase (cis-aconitate-forming), EC 4.2.1.3, 4.2.1.4
   H2O + cis-aconitate(3-) ⇌ citrate  (intracellular)
   Genes: Tcur_1749 or MetaCyc_GHHD_1786_MONOMER

32. (R)-Methylmalonyl-CoA CoA-carbonylmutase, EC 5.4.99.2
   succinyl-CoA(5-) ⇌ (R)-methylmalonyl-CoA(5-)  (intracellular)
   Genes: Tcur_1029 or Tcur_2505 or Tcur_2506

33. Methylmalonyl-CoA epimerase, EC 5.1.99.1
   (R)-methylmalonyl-CoA(5-) ⇌ (S)-methylmalonyl-CoA(5-)  (intracellular)
   Genes: Tcur_3891

34. 3-Hydroxypropionyl-CoA hydro-lyase, EC 4.2.1.116, 4.2.1.17
   H2O + acryloyl-CoA(4-) ⇌ 3-hydroxypropanoyl-CoA(4-)  (intracellular)
   Genes: Tcur_0577 or Tcur_2372 or Tcur_2497 or Tcur_3985 or Tcur_4614 or Tcur_4618

35. (3S)-citramalyl-CoA hydro-lyase (mesaconyl-C4-CoA-forming)
   (3S)-citramalyl-CoA(5-) ⇌ mesaconyl-C4-CoA + H2O  (intracellular)
   Genes: Tcur_4636

36. mesaconyl-CoA C1,C4-CoA-mutase, EC 2.8.3.-
   mesaconyl-C4-CoA ⇌ mesaconyl-C1-CoA  (intracellular)
   Genes: Tcur_4637

37. Vinylacetyl-CoA delta3-delta2-isomerase, EC 5.3.3.3
   crotonoyl-CoA(4-) ⇌ vinylacetyl-CoA(4-)  (intracellular)
   Genes: MetaCyc_GHHD_973_MONOMER

Genes: Tcur_0883, Tcur_4841, MetaCyc_GHHD_4913_MONOMER, Tcur_4391, Tcur_4392, Tcur_1206, Tcur_3092, Tcur_3093, Tcur_3675, Tcur_3815, Tcur_4180, Tcur_4220, Tcur_4221, Tcur_1078, Tcur_1080, MetaCyc_GHHD_1098_MONOMER, Tcur_1749, MetaCyc_GHHD_1786_MONOMER, Tcur_4209, Tcur_0577, Tcur_2372, Tcur_2497, Tcur_3985, Tcur_4614, Tcur_4618, MetaCyc_GHHD_339_MONOMER, MetaCyc_GHHD_588_MONOMER, MetaCyc_GHHD_784_MONOMER, MetaCyc_GHHD_1166_MONOMER, MetaCyc_GHHD_1248_MONOMER, MetaCyc_GHHD_2287_MONOMER, MetaCyc_GHHD_2419_MONOMER, MetaCyc_GHHD_2544_MONOMER, MetaCyc_GHHD_2634_MONOMER, MetaCyc_GHHD_2750_MONOMER, MetaCyc_GHHD_2753_MONOMER, MetaCyc_GHHD_2773_MONOMER, MetaCyc_GHHD_2861_MONOMER, MetaCyc_GHHD_3000_MONOMER, MetaCyc_GHHD_3512_MONOMER, MetaCyc_GHHD_3732_MONOMER, MetaCyc_GHHD_4050_MONOMER, MetaCyc_GHHD_4686_MONOMER, MetaCyc_GHHD_4690_MONOMER, MetaCyc_GHHD_4805_MONOMER, Tcur_0842, Tcur_1472, Tcur_1860, Tcur_2713, Tcur_3474, Tcur_3495, Tcur_3654, Tcur_3890, Tcur_3981, Tcur_1868, Tcur_1029, Tcur_2505, Tcur_2506, Tcur_3891, Tcur_4130, Tcur_2093, MetaCyc_GHHD_2137_MONOMER, Tcur_1272, MetaCyc_GHHD_1294_MONOMER, Tcur_4210, Tcur_4129, Tcur_2819, Tcur_2566, Tcur_3217, MetaCyc_GHHD_3273_MONOMER, Tcur_0540, Tcur_4777, Tcur_2862, Tcur_1213, Tcur_3703, Tcur_1976, Tcur_4175, Tcur_3379, Tcur_1116, Tcur_1117, Tcur_1121, Tcur_1122, Tcur_1123, Tcur_3026, MetaCyc_GHHD_3080_MONOMER, Tcur_4213, MetaCyc_GHHD_4279_MONOMER, Tcur_4234, Tcur_4236, Tcur_3900, Tcur_4215, Tcur_4216, Tcur_0328, Tcur_0329, Tcur_0330, Tcur_1644, Tcur_0834, Tcur_1964, Tcur_1192, Tcur_4637, Tcur_4636, MetaCyc_GHHD_973_MONOMER, MetaCyc_GHHD_2461_MONOMER